Genome-scale model of Yarrowia lipolytica W29 (yhong075-sketch/iyali26_gem): Histidine metabolism
Organism: Yarrowia lipolytica
10 reactions and 8 genes.

1. ATP phosphoribosyltransferase, EC 2.4.2.17
   ATP + PRPP -> diphosphate + 5-phosphoribosyl-ATP + H+_p+1  (cytoplasm)
   Genes: COBRAProtein191 [YALI1C06626g]

2. histidinol-phosphatase, EC 3.1.3.15
   H2O + L-histidinol phosphate + H+_p+1 -> phosphate + L-histidinol  (cytoplasm)
   Genes: YALI1_E05963g [YALI1E05963g]

3. histidinol dehydrogenase, EC 1.1.1.23
   H2O + 2 NAD + L-histidinol -> 2 NADH + L-histidine + H+_p+1  (cytoplasm)
   Genes: COBRAProtein416 [YALI1A15879g]

4. histidinol-phosphate transaminase, EC 2.6.1.9
   L-glutamate + 3-(imidazol-4-yl)-2-oxopropyl dihydrogen phosphate + 2 H+_p+1 -> 2-oxoglutarate + L-histidinol phosphate  (cytoplasm)
   Genes: COBRAProtein418 [YALI1E01793g]

5. Imidazole-glycerol-3-phosphate synthase, EC 2.4.2.-, 3.5.1.2
   5-[(5-phospho-1-deoxy-D-ribulos-1-ylamino)methylideneamino]-1-(5-phospho-D-ribosyl)imidazole-4-carboxamide + L-glutamine + 2 H+_p+1 -> L-glutamate + AICAR + D-erythro-1-(imidazol-4-yl)glycerol 3-phosphate  (cytoplasm)
   Genes: YALI1_C09467g [YALI1C09467g]

6. imidazoleglycerol-phosphate dehydratase, EC 4.2.1.19
   D-erythro-1-(imidazol-4-yl)glycerol 3-phosphate -> H2O + 3-(imidazol-4-yl)-2-oxopropyl dihydrogen phosphate + 2 H+_p+1  (cytoplasm)
   Genes: YALI1_E40305g [YALI1E40305g]

7. phosphoribosyl-ATP pyrophosphatase, EC 3.6.1.31
   H2O + 5-phosphoribosyl-ATP + 6 H+_p+1 -> diphosphate + 1-(5-phosphoribosyl)-5'-AMP  (cytoplasm)
   Genes: COBRAProtein416 [YALI1A15879g]

8. phosphoribosyl-AMP cyclohydrolase, EC 3.5.4.19
   H2O + 1-(5-phosphoribosyl)-5'-AMP -> 1-(5-phospho-D-ribosyl)-5-[(5-phospho-D-ribosylamino)methylideneamino]imidazole-4-carboxamide + 4 H+_p+1  (cytoplasm)
   Genes: COBRAProtein416 [YALI1A15879g]

9. 1-(5-phosphoribosyl)-5-[(5-phosphoribosylamino)methylideneamino)imidazole-4-carboxamide isomerase, EC 5.3.1.16
   1-(5-phospho-D-ribosyl)-5-[(5-phospho-D-ribosylamino)methylideneamino]imidazole-4-carboxamide -> 5-[(5-phospho-1-deoxy-D-ribulos-1-ylamino)methylideneamino]-1-(5-phospho-D-ribosyl)imidazole-4-carboxamide  (cytoplasm)
   Genes: COBRAProtein7 [YALI1F07827g]

10. hnRNP arginine N-methyltransferase, EC 2.1.1.-
   S-adenosyl-L-methionine + L-histidine -> S-adenosyl-L-homocysteine + N(pros)-methyl-L-histidine + H+_p+1  (cytoplasm)
   Genes: YALI1_E21983g [YALI1E21983g]